Riboflavin metabolism in Thomasclavelia saccharogumia DSM 17460
Subsystem of 1121333.3 (emmamglass/ProbioticsAndWomensHealth), a genome-scale metabolic model of Thomasclavelia saccharogumia DSM 17460. It holds 6 reactions and 24 genes.
The model file names no subsystems; reactions are grouped by the subsystem or pathway that their identifiers have in BiGG, VMH, KEGG or MetaCyc, so a group may be only a fragment of its pathway.
Identifiers like trz:GWP43_13815 are KEGG genes, often of other species, which seem to stand in for this genome's matching genes.

reaction | equation | compartment | EC | gene rule | PMID
5-amino-6-(5-phosphoribitylamino)uracil phosphatase | 5-Amino-6--5-phosphoribitylaminouracil + H2O -> 4--1-D-Ribitylamino-5-aminouracil + Phosphate | cytosol | 3.1.3.-, 3.1.3.104 | trz:GWP43_13815 or bacw:QR42_16355 or vhl:BME96_15615 or paeq:R50912_28585 or vil:CFK37_00655 or bcir:C2I06_06195 or ebm:SG0102_09960 or bmet:BMMGA3_09445 or sprn:S100390_v1c02950 or mcak:MCCS_08180 or erm:EYR00_00090 or rter:IDM49_00360 or baci:B1NLA3E_04620 or ble:BleG1_2559 or bthv:CQJ30_06565 or erm:EYR00_04730 or tap:GZ22_16175 or bht:DIC78_04025 or pkb:B4V02_04740 | -
2,5-Diamino-6-(5-Phospho-D-Ribitylamino)Pyrimidin-4(3H)-One:Nad+ 1'-Oxidoreductase | 2,5-Diamino-6-(5'-phosphoribosylamino)-4-pyrimidineone + NADH + H+ <-> 2,5-diamino-6-ribitylamino-4(3H)-pyrimidinone 5'-phosphate + NAD | cytosol | 1.1.1.302 | llu:AKJ09_11143 or aswu:HUW51_15310 | -
2,5-Diamino-6-(5-Phospho-D-Ribitylamino)Pyrimidin-4(3H)-One:Nadp+ 1'-Oxidoreductase | NADPH + H+ + 2,5-Diamino-6-(5'-phosphoribosylamino)-4-pyrimidineone <-> NADP + 2,5-diamino-6-ribitylamino-4(3H)-pyrimidinone 5'-phosphate | cytosol | 1.1.1.302 | llu:AKJ09_11143 or aswu:HUW51_15310 | -
ATP:riboflavin 5'-phosphotransferase | Riboflavin + ATP <-> FMN + ADP | cytosol | 2.7.1.26 | clo:HMPREF0868_0253 or sbr:SY1_23010 or erm:EYR00_07180 | -
ATP:FMN adenylyltransferase | ATP + FMN -> FAD + PPi | cytosol | 2.7.7.2 | clo:HMPREF0868_0253 or sbr:SY1_23010 or erm:EYR00_07180 | -
Fmn Hydrolase | H2O + FMN -> Phosphate + H+ + Riboflavin | cytosol | 3.1.3.-, 3.1.3.102, 3.1.3.2 | ebm:SG0102_09960 or erm:EYR00_04730 | -

Genes: trz:GWP43_13815, bacw:QR42_16355, vhl:BME96_15615, paeq:R50912_28585, vil:CFK37_00655, bcir:C2I06_06195, ebm:SG0102_09960, bmet:BMMGA3_09445, sprn:S100390_v1c02950, mcak:MCCS_08180, erm:EYR00_00090, rter:IDM49_00360, baci:B1NLA3E_04620, ble:BleG1_2559, bthv:CQJ30_06565, erm:EYR00_04730, tap:GZ22_16175, bht:DIC78_04025, pkb:B4V02_04740, clo:HMPREF0868_0253, sbr:SY1_23010, erm:EYR00_07180, llu:AKJ09_11143, aswu:HUW51_15310